# Cardiolipin Biosynthesis CL(18:2(9Z,12Z)/20:4(5Z,8Z,11Z,14Z)/20:4(5Z,8Z,11Z,14Z)/18:0) (SMP0094929, PW095950)

Organism: Rattus norvegicus
Category: Metabolic

## Description
Cardiolipin (CL) is an important component of the inner mitochondrial membrane where it constitutes about 20% of the total lipid composition. It is essential for the optimal function of numerous enzymes that are involved in mitochondrial energy metabolism (Wikipedia). Cardiolipin biosynthesis occurs mainly in the mitochondria, but there also exists an alternative synthesis route for CDP-diacylglycerol that takes place in the endoplasmic reticulum. This second route may supplement this pathway. All membrane-localized enzymes are coloured dark green in the image. First, dihydroxyacetone phosphate (or glycerone phosphate) from glycolysis is used by the cytosolic enzyme glycerol-3-phosphate dehydrogenase [NAD(+)] to synthesize sn-glycerol 3-phosphate. Second, the mitochondrial outer membrane enzyme glycerol-3-phosphate acyltransferase esterifies an acyl-group to the sn-1 position of sn-glycerol 3-phosphate to form 1-acyl-sn-glycerol 3-phosphate (lysophosphatidic acid or LPA). Third, the enzyme 1-acyl-sn-glycerol-3-phosphate acyltransferase converts LPA into phosphatidic acid (PA or 1,2-diacyl-sn-glycerol 3-phosphate) by esterifying an acyl-group to the sn-2 position of the glycerol backbone. PA is then transferred to the inner mitochondrial membrane to continue cardiolipin synthesis. Fourth, magnesium-dependent phosphatidate cytidylyltransferase catalyzes the conversion of PA into CDP-diacylglycerol. Fifth, CDP-diacylglycerol--glycerol-3-phosphate 3-phosphatidyltransferase synthesizes phosphatidylglycerophosphate (PGP). Sixth, phosphatidylglycerophosphatase and protein-tyrosine phosphatase dephosphorylates PGP to form phosphatidylglycerol (PG). Last, cardiolipin synthase catalyzes the synthesis of cardiolipin by transferring a phosphatidyl group from a second CDP-diacylglycerol to PG. It requires a divalent metal cation cofactor.

## Steps
1. NADH + Dihydroxyacetone phosphate + Hydrogen Ion => NAD + Glycerol 3-phosphate; enzyme: Glycerol-3-phosphate dehydrogenase [NAD(+)], cytoplasmic (Gpd1l)
2. Linoleoyl-CoA + Glycerol 3-phosphate => Coenzyme A + LPA(18:2(9Z,12Z)/0:0); enzyme: Glycerol-3-phosphate acyltransferase 2, mitochondrial (Gpat2)
3. Arachidonyl-CoA + LPA(18:2(9Z,12Z)/0:0) => Coenzyme A + PA(18:2(9Z,12Z)/20:4(5Z,8Z,11Z,14Z)); enzyme: 1-acylglycerol-3-phosphate O-acyltransferase 1
4. Transport: PA(18:2(9Z,12Z)/20:4(5Z,8Z,11Z,14Z)) [Mitochondrial Outer Membrane] => PA(18:2(9Z,12Z)/20:4(5Z,8Z,11Z,14Z)) [Mitochondrial Inner Membrane]
5. Cytidine triphosphate + PA(18:2(9Z,12Z)/20:4(5Z,8Z,11Z,14Z)) => CDP-DG(18:2(9Z,12Z)/20:4(5Z,8Z,11Z,14Z)) + Pyrophosphate; enzyme: Phosphatidate cytidylyltransferase (Cds2); EC 2.7.7.41
6. CDP-DG(18:2(9Z,12Z)/20:4(5Z,8Z,11Z,14Z)) + Glycerol 3-phosphate => Cytidine monophosphate + PGP(18:2(9Z,12Z)/20:4(5Z,8Z,11Z,14Z)); enzyme: CDP-diacylglycerol--glycerol-3-phosphate 3-phosphatidyltransferase (Pgs1); EC 2.7.8.5
7. Water + PGP(18:2(9Z,12Z)/20:4(5Z,8Z,11Z,14Z)) => PG(18:2(9Z,12Z)/20:4(5Z,8Z,11Z,14Z)) + Phosphate; enzyme: Phosphatidylglycerophosphatase and protein-tyrosine phosphatase 1 (Ptpmt1)
8. CDP-DG(20:4(5Z,8Z,11Z,14Z)/18:0) + PG(18:2(9Z,12Z)/20:4(5Z,8Z,11Z,14Z)) => Cytidine monophosphate + CL(18:2(9Z,12Z)/20:4(5Z,8Z,11Z,14Z)/20:4(5Z,8Z,11Z,14Z)/18:0); enzyme: Cardiolipin synthase (CMP-forming) (Crls1)

## Linked pathways
Glycolysis via Dihydroxyacetone phosphate

## Proteins
Phosphatidate cytidylyltransferase (Cds2, G3V8W2); Phosphatidylglycerophosphatase and protein-tyrosine phosphatase 1 (Ptpmt1, G3V7B6); CDP-diacylglycerol--glycerol-3-phosphate 3-phosphatidyltransferase (Pgs1, D4A5W8); Cardiolipin synthase (CMP-forming) (Crls1, Q5U2V5); Glycerol-3-phosphate dehydrogenase [NAD(+)] (Gpd1l, D3ZAP9); Glycerol-3-phosphate acyltransferase 2, mitochondrial (Gpat2, D3ZI76); 1-acylglycerol-3-phosphate O-acyltransferase 1

## Metabolites
Arachidonyl-CoA; CDP-DG(18:2(9Z,12Z)/20:4(5Z,8Z,11Z,14Z)); CDP-DG(20:4(5Z,8Z,11Z,14Z)/18:0); CL(18:2(9Z,12Z)/20:4(5Z,8Z,11Z,14Z)/20:4(5Z,8Z,11Z,14Z)/18:0); Coenzyme A; Cytidine monophosphate; Cytidine triphosphate; Dihydroxyacetone phosphate; Glycerol 3-phosphate; Hydrogen Ion; LPA(18:2(9Z,12Z)/0:0); Linoleoyl-CoA; NAD; NADH; PA(18:2(9Z,12Z)/20:4(5Z,8Z,11Z,14Z)); PG(18:2(9Z,12Z)/20:4(5Z,8Z,11Z,14Z)); PGP(18:2(9Z,12Z)/20:4(5Z,8Z,11Z,14Z)); Phosphate; Pyrophosphate; Water